# Carbon metabolism - Delphinapterus leucas (beluga whale)
KEGG pathway dle01200
Organism: Delphinapterus leucas (beluga whale) (Eukaryotes > Animals > Mammals > Artiodactyla)
Projected from a reference pathway through KEGG orthologs, so not all of it need apply to this organism.
Class: Pathway map

Carbon metabolism is the most basic aspect of life. This map presents an overall view of central carbon metabolism, where the number of carbons is shown for each compound denoted by a circle, excluding a cofactor (CoA, CoM, THF, or THMPT) that is replaced by an asterisk. The map contains carbon utilization pathways of glycolysis (map00010), pentose phosphate pathway (map00030), and citrate cycle (map00020), and six known carbon fixation pathways (map00710 and map00720) as well as some pathways of methane metabolism (map00680). The six carbon fixation pathways are: (1) reductive pentose phosphate cycle (Calvin cycle) in plants and cyanobacteria that perform oxygenic photosynthesis, (2) reductive citrate cycle in photosynthetic green sulfur bacteria and some chemolithoautotrophs, (3) 3-hydroxypropionate bi-cycle in photosynthetic green nonsulfur bacteria, two variants of 4-hydroxybutyrate pathways in Crenarchaeota called (4) hydroxypropionate-hydroxybutyrate cycle and (5) dicarboxylate-hydroxybutyrate cycle, and (6) reductive acetyl-CoA pathway in methanogenic bacteria.

Pentose phosphate pathway (Pentose phosphate cycle) (module M00004, complete in this genome):
1. beta-D-Glucose 6-phosphate => D-Glucono-1,5-lactone 6-phosphate. beta-D-Glucose 6-phosphate + NADP+ <=> D-Glucono-1,5-lactone 6-phosphate + NADPH + H+ (R02736, EC 1.1.1.363, 1.1.1.49). Catalysed by glucose-6-phosphate 1-dehydrogenase: G6PD (111170968); hexose-6-phosphate dehydrogenase: H6PD (111187044). Alternatively: beta-D-Glucose 6-phosphate + NAD+ <=> D-Glucono-1,5-lactone 6-phosphate + NADH + H+ (R10907, EC 1.1.1.363). Catalysed by glucose-6-phosphate 1-dehydrogenase: G6PD.
2. D-Glucono-1,5-lactone 6-phosphate => 6-Phospho-D-gluconate. D-Glucono-1,5-lactone 6-phosphate + H2O <=> 6-Phospho-D-gluconate (R02035, EC 3.1.1.31). Catalysed by 6-phosphogluconolactonase: PGLS (111166684); hexose-6-phosphate dehydrogenase: H6PD.
3. 6-Phospho-D-gluconate => D-Ribulose 5-phosphate. 6-Phospho-D-gluconate + NADP+ <=> D-Ribulose 5-phosphate + CO2 + NADPH + H+ (R01528, EC 1.1.1.44). Catalysed by 6-phosphogluconate dehydrogenase: PGD (111187279). Alternatively: 6-Phospho-D-gluconate + NAD+ <=> D-Ribulose 5-phosphate + CO2 + NADH + H+ (R10221, EC 1.1.1.343). Catalysed by 6-phosphogluconate dehydrogenase: PGD.
4. D-Ribulose 5-phosphate <=> D-Xylulose 5-phosphate (R01529, EC 5.1.3.1). Catalysed by ribulose-phosphate 3-epimerase: RPE (111171785), 111182490, 111187721.
5. From the product of step 3: D-Ribulose 5-phosphate <=> D-Ribose 5-phosphate. D-Ribose 5-phosphate <=> D-Ribulose 5-phosphate (R01056, EC 5.3.1.6). Catalysed by ribose 5-phosphate isomerase A: RPIA (111187456).
6. D-Ribose 5-phosphate + D-Xylulose 5-phosphate <=> Sedoheptulose 7-phosphate + D-Glyceraldehyde 3-phosphate. Sedoheptulose 7-phosphate + D-Glyceraldehyde 3-phosphate <=> D-Ribose 5-phosphate + D-Xylulose 5-phosphate (R01641, EC 2.2.1.1). Catalysed by transketolase: TKTL1 (111170596), TKT (111174285), TKTL2 (111178992).
7. Sedoheptulose 7-phosphate + D-Glyceraldehyde 3-phosphate <=> D-Erythrose 4-phosphate + D-Fructose 6-phosphate (R08575, EC 2.2.1.2). Catalysed by transaldolase: TALDO1 (111170292).
8. D-Erythrose 4-phosphate + D-Xylulose 5-phosphate <=> D-Fructose 6-phosphate + D-Glyceraldehyde 3-phosphate. D-Fructose 6-phosphate + D-Glyceraldehyde 3-phosphate <=> D-Erythrose 4-phosphate + D-Xylulose 5-phosphate (R01067, EC 2.2.1.1). Catalysed by transketolase: TKTL1, TKT, TKTL2.
9. D-Fructose 6-phosphate <=> alpha-D-Glucose 6-phosphate. alpha-D-Glucose 6-phosphate <=> D-Fructose 6-phosphate (R13199, EC 5.3.1.9). Catalysed by glucose-6-phosphate isomerase: GPI (111180920).
10. alpha-D-Glucose 6-phosphate <=> beta-D-Glucose 6-phosphate (R02739, EC 5.3.1.9). Catalysed by glucose-6-phosphate isomerase: GPI.

Glycolysis (Embden-Meyerhof pathway), glucose => pyruvate (module M00001, complete in this genome):
1. alpha-D-Glucose => alpha-D-Glucose 6-phosphate. ATP + alpha-D-Glucose <=> ADP + alpha-D-Glucose 6-phosphate (R01786, EC 2.7.1.1, 2.7.1.2). Catalysed by hexokinase: HK2 (111169081), HK3 (111169843), HKDC1 (111183455), HK1 (111183456); glucokinase: GCK (111184513). Alternatively: alpha-D-Glucose + ADP <=> alpha-D-Glucose 6-phosphate + AMP (R09085, EC 2.7.1.147). Catalysed by ADP-dependent glucokinase: ADPGK (111177800).
2. alpha-D-Glucose 6-phosphate <=> D-Fructose 6-phosphate. Reaction R13199 (GPI), as in step 9 of module M00004.
3. D-Fructose 6-phosphate => D-Fructose 1,6-bisphosphate. ATP + D-Fructose 6-phosphate <=> ADP + D-Fructose 1,6-bisphosphate (R00756, EC 2.7.1.11). Catalysed by 6-phosphofructokinase 1: PFKP (111164750), PFKM (111174038), PFKL (111186309).
4. D-Fructose 1,6-bisphosphate <=> Glycerone phosphate + D-Glyceraldehyde 3-phosphate (R01068, EC 4.1.2.13). Catalysed by fructose-bisphosphate aldolase, class I: ALDOA (111182176), ALDOC (111185851), ALDOB (111188054).
5. Glycerone phosphate <=> D-Glyceraldehyde 3-phosphate. D-Glyceraldehyde 3-phosphate <=> Glycerone phosphate (R01015, EC 5.3.1.1). Catalysed by triosephosphate isomerase (TIM): TPI1 (111176697).
6. D-Glyceraldehyde 3-phosphate <=> 3-Phospho-D-glyceroyl phosphate. D-Glyceraldehyde 3-phosphate + Orthophosphate + NAD+ <=> 3-Phospho-D-glyceroyl phosphate + NADH + H+ (R01061, EC 1.2.1.12). Catalysed by glyceraldehyde 3-phosphate dehydrogenase (phosphorylating): GAPDH (111176669).
7. 3-Phospho-D-glyceroyl phosphate <=> 3-Phospho-D-glycerate. ATP + 3-Phospho-D-glycerate <=> ADP + 3-Phospho-D-glyceroyl phosphate (R01512, EC 2.7.2.3). Catalysed by phosphoglycerate kinase: PGK1 (111178275).
8. 3-Phospho-D-glycerate <=> 2-Phospho-D-glycerate. 2-Phospho-D-glycerate <=> 3-Phospho-D-glycerate (R01518, EC 5.4.2.11). Catalysed by 2,3-bisphosphoglycerate-dependent phosphoglycerate mutase: PGAM1 (111172444), PGAM2 (111184544).
9. 2-Phospho-D-glycerate <=> Phosphoenolpyruvate. 2-Phospho-D-glycerate <=> Phosphoenolpyruvate + H2O (R00658, EC 4.2.1.11). Catalysed by enolase 1/2/3: ENO2 (111176699), ENO3 (111185951), ENO1 (111187129); enolase 4: ENO4 (111172275).
10. Phosphoenolpyruvate => Pyruvate. ATP + Pyruvate <=> ADP + Phosphoenolpyruvate (R00200, EC 2.7.1.40). Catalysed by pyruvate kinase: PKM (111177785); pyruvate kinase isozymes R/L: PKLR (111166979).

Citrate cycle (TCA cycle, Krebs cycle) (module M00009, complete in this genome):
1. Acetyl-CoA + Oxaloacetate <=> Citrate. Citrate + CoA <=> Acetyl-CoA + H2O + Oxaloacetate (R00351, EC 2.3.3.1). Catalysed by citrate synthase: CS (111173872).
2. Citrate => Isocitrate. Citrate <=> cis-Aconitate + H2O (R01325, EC 4.2.1.3). Catalysed by aconitate hydratase: ACO1 (111163192), ACO2 (111186333). Then: Isocitrate <=> cis-Aconitate + H2O (R01900, EC 4.2.1.3). Catalysed by aconitate hydratase: ACO1, ACO2. Alternatively: Citrate <=> Isocitrate (R01324, EC 4.2.1.3). Catalysed by aconitate hydratase: ACO1, ACO2.
3. Isocitrate => 2-Oxoglutarate. Isocitrate + NADP+ <=> Oxalosuccinate + NADPH + H+ (R01899, EC 1.1.1.42). Catalysed by isocitrate dehydrogenase: IDH2 (111169637), IDH1 (111171779). Then: Oxalosuccinate <=> 2-Oxoglutarate + CO2 (R00268, EC 1.1.1.42). Catalysed by isocitrate dehydrogenase: IDH2, IDH1. Alternatively: Isocitrate + NADP+ <=> 2-Oxoglutarate + CO2 + NADPH + H+ (R00267, EC 1.1.1.42). Catalysed by isocitrate dehydrogenase: IDH2, IDH1. Alternatively: Isocitrate + NAD+ <=> 2-Oxoglutarate + CO2 + NADH + H+ (R00709, EC 1.1.1.41). Catalysed by isocitrate dehydrogenase (NAD+): IDH3G (111170582), IDH3A (111177876), 111179728, IDH3B (111184371).
4. 2-Oxoglutarate + Enzyme N6-(lipoyl)lysine => [Dihydrolipoyllysine-residue succinyltransferase] S-succinyldihydrolipoyllysine. 2-Oxoglutarate + Thiamin diphosphate <=> 3-Carboxy-1-hydroxypropyl-ThPP + CO2 (R00621, EC 1.2.4.2). Catalysed by 2-oxoglutarate dehydrogenase E1 component: OGDHL (111169896), OGDH (111184522). Then: 3-Carboxy-1-hydroxypropyl-ThPP + Enzyme N6-(lipoyl)lysine <=> [Dihydrolipoyllysine-residue succinyltransferase] S-succinyldihydrolipoyllysine + Thiamin diphosphate (R03316, EC 1.2.4.2). Catalysed by 2-oxoglutarate dehydrogenase E1 component: OGDHL, OGDH. Alternatively: 2-Oxoglutarate + Enzyme N6-(lipoyl)lysine <=> [Dihydrolipoyllysine-residue succinyltransferase] S-succinyldihydrolipoyllysine + CO2 (R01700, EC 1.2.4.2). Catalysed by 2-oxoglutarate dehydrogenase E1 component: OGDHL, OGDH.
5. [Dihydrolipoyllysine-residue succinyltransferase] S-succinyldihydrolipoyllysine => Succinyl-CoA + Enzyme N6-(dihydrolipoyl)lysine. Succinyl-CoA + Enzyme N6-(dihydrolipoyl)lysine <=> CoA + [Dihydrolipoyllysine-residue succinyltransferase] S-succinyldihydrolipoyllysine (R02570, EC 2.3.1.61). Catalysed by 2-oxoglutarate dehydrogenase E2 component (dihydrolipoamide succinyltransferase): DLST (111176248).
6. Enzyme N6-(dihydrolipoyl)lysine => Enzyme N6-(lipoyl)lysine. Enzyme N6-(dihydrolipoyl)lysine + NAD+ <=> Enzyme N6-(lipoyl)lysine + NADH + H+ (R07618, EC 1.8.1.4). Catalysed by dihydrolipoyl dehydrogenase: DLD (111184473).
7. Succinyl-CoA <=> Succinate. GTP + Succinate + CoA <=> GDP + Orthophosphate + Succinyl-CoA (R00432, EC 6.2.1.4). Catalysed by succinyl-CoA synthetase alpha subunit: SUCLG1 (111165416); succinyl-CoA synthetase beta subunit: SUCLG2 (111174207), SUCLA2 (111175326). Alternatively: ITP + Succinate + CoA <=> IDP + Orthophosphate + Succinyl-CoA (R00727, EC 6.2.1.4). Catalysed by succinyl-CoA synthetase alpha subunit: SUCLG1; succinyl-CoA synthetase beta subunit: SUCLG2, SUCLA2.
8. Succinate <=> Fumarate. Quinone + Succinate <=> Hydroquinone + Fumarate (R02164, EC 1.3.5.1). Catalysed by succinate dehydrogenase (ubiquinone) flavoprotein subunit: SDHA (111178524); succinate dehydrogenase (ubiquinone) iron-sulfur subunit: SDHB (111187104); succinate dehydrogenase (ubiquinone) cytochrome b560 subunit: SDHC (111166971); succinate dehydrogenase (ubiquinone) membrane anchor subunit: SDHD (111166859), 111173600.
9. Fumarate <=> (S)-Malate. (S)-Malate <=> Fumarate + H2O (R01082, EC 4.2.1.2). Catalysed by fumarate hydratase, class II: FH (111177564).
10. (S)-Malate <=> Oxaloacetate. (S)-Malate + NAD+ <=> Oxaloacetate + NADH + H+ (R00342, EC 1.1.1.37). Catalysed by malate dehydrogenase: MDH1 (111186590); malate dehydrogenase: MDH2 (111182024).

Glycine cleavage system (module M00621, complete in this genome):
1. Glycine + Lipoylprotein <=> [Protein]-S8-aminomethyldihydrolipoyllysine + CO2 (R03425, EC 1.4.4.2). Catalysed by glycine cleavage system P protein (glycine dehydrogenase): GLDC (111174662).
2. [Protein]-S8-aminomethyldihydrolipoyllysine + Tetrahydrofolate <=> Dihydrolipoylprotein + 5,10-Methylenetetrahydrofolate + Ammonia (R04125, EC 2.1.2.10). Catalysed by glycine cleavage system T protein (aminomethyltransferase): AMT (111174394).
3. Dihydrolipoylprotein => Lipoylprotein. Dihydrolipoylprotein + NAD+ <=> Lipoylprotein + NADH + H+ (R03815, EC 1.8.1.4). Catalysed by dihydrolipoyl dehydrogenase: DLD.
4. From the substrate of step 2: Glycine + Tetrahydrofolate => Ammonia + 5,10-Methylenetetrahydrofolate. Glycine + Tetrahydrofolate + NAD+ <=> 5,10-Methylenetetrahydrofolate + Ammonia + CO2 + NADH + H+ (R01221, EC 1.4.1.27). Catalysed by glycine cleavage system P protein (glycine dehydrogenase): GLDC; dihydrolipoyl dehydrogenase: DLD; glycine cleavage system T protein (aminomethyltransferase): AMT; glycine cleavage system H protein: 111166946, 111172699, 111179061, GCSH (111179469).

Serine biosynthesis, glycerate-3P => serine (module M00020, complete in this genome):
1. 3-Phospho-D-glycerate => 3-Phosphonooxypyruvate. 3-Phospho-D-glycerate + NAD+ <=> 3-Phosphonooxypyruvate + NADH + H+ (R01513, EC 1.1.1.95). Catalysed by D-3-phosphoglycerate dehydrogenase / 2-oxoglutarate reductase: PHGDH (111179962).
2. 3-Phosphonooxypyruvate => O-Phospho-L-serine. O-Phospho-L-serine + 2-Oxoglutarate <=> 3-Phosphonooxypyruvate + L-Glutamate (R04173, EC 2.6.1.52). Catalysed by phosphoserine aminotransferase: 111174568.
3. O-Phospho-L-serine => L-Serine. O-Phospho-L-serine + H2O <=> L-Serine + Orthophosphate (R00582, EC 3.1.3.3). Catalysed by phosphoserine phosphatase: PSPH (111182091).

Propanoyl-CoA metabolism, propanoyl-CoA => succinyl-CoA (module M00741, complete in this genome):
1. Propanoyl-CoA => (S)-Methylmalonyl-CoA. ATP + Propanoyl-CoA + HCO3- <=> ADP + Orthophosphate + (S)-Methylmalonyl-CoA (R01859, EC 6.4.1.3). Catalysed by propionyl-CoA carboxylase alpha subunit: PCCA (111176422); propionyl-CoA carboxylase beta subunit: PCCB (111179214).
2. (S)-Methylmalonyl-CoA => (R)-Methylmalonyl-CoA. (R)-Methylmalonyl-CoA <=> (S)-Methylmalonyl-CoA (R02765, EC 5.1.99.1). Catalysed by methylmalonyl-CoA/ethylmalonyl-CoA epimerase: MCEE (111164698).
3. (R)-Methylmalonyl-CoA <=> Succinyl-CoA (R00833, EC 5.4.99.2). Catalysed by methylmalonyl-CoA mutase: MMUT (111178899).

Reductive pentose phosphate cycle (Calvin cycle) (module M00165, partly present):
1. CO2 + D-Ribulose 1,5-bisphosphate => 3-Phospho-D-glycerate. Reaction R00024. No gene is listed for this step.
2. 3-Phospho-D-glycerate <=> 3-Phospho-D-glyceroyl phosphate. Reaction R01512 (PGK1), as in step 7 of module M00001.
3. 3-Phospho-D-glyceroyl phosphate <=> D-Glyceraldehyde 3-phosphate. Reaction R01061 (GAPDH), as in step 6 of module M00001.
4. D-Glyceraldehyde 3-phosphate <=> Glycerone phosphate. Reaction R01015 (TPI1), as in step 5 of module M00001.
5. D-Glyceraldehyde 3-phosphate + Glycerone phosphate <=> D-Fructose 1,6-bisphosphate. Reaction R01068 (ALDOA, ALDOC, ALDOB), as in step 4 of module M00001.
6. D-Fructose 1,6-bisphosphate => D-Fructose 6-phosphate. D-Fructose 1,6-bisphosphate + H2O <=> D-Fructose 6-phosphate + Orthophosphate (R00762, EC 3.1.3.11). Catalysed by fructose-1,6-bisphosphatase I: FBP1 (111166806), FBP2 (111166817).
7. D-Fructose 6-phosphate + D-Glyceraldehyde 3-phosphate <=> D-Erythrose 4-phosphate + D-Xylulose 5-phosphate. Reaction R01067 (TKTL1, TKT, TKTL2), as in step 8 of module M00004.
8. D-Erythrose 4-phosphate + Glycerone phosphate => Sedoheptulose 1,7-bisphosphate. Sedoheptulose 1,7-bisphosphate <=> Glycerone phosphate + D-Erythrose 4-phosphate (R01829, EC 4.1.2.13). Catalysed by fructose-bisphosphate aldolase, class I: ALDOA, ALDOC, ALDOB.
9. From the product of step 7: D-Erythrose 4-phosphate + D-Fructose 6-phosphate <=> Sedoheptulose 7-phosphate + D-Glyceraldehyde 3-phosphate. Reaction R08575 (TALDO1), as in step 7 of module M00004.
10. From the product of step 8: Sedoheptulose 1,7-bisphosphate => Sedoheptulose 7-phosphate. Reaction R01845. No gene is listed for this step.
11. Sedoheptulose 7-phosphate + D-Glyceraldehyde 3-phosphate <=> D-Ribose 5-phosphate + D-Xylulose 5-phosphate. Reaction R01641 (TKTL1, TKT, TKTL2), as in step 6 of module M00004.
12. D-Ribose 5-phosphate <=> D-Ribulose 5-phosphate. Reaction R01056 (RPIA), as in step 5 of module M00004.
13. From the product of step 11: D-Xylulose 5-phosphate <=> D-Ribulose 5-phosphate. Reaction R01529 (RPE, 111182490, 111187721), as in step 4 of module M00004.
14. D-Ribulose 5-phosphate => D-Ribulose 1,5-bisphosphate. Reaction R01523. No gene is listed for this step.

Photorespiration (module M00532, partly present):
1. D-Ribulose 1,5-bisphosphate => 2-Phosphoglycolate + 3-Phospho-D-glycerate. Reaction R03140. No gene is listed for this step.
2. 2-Phosphoglycolate => Glycolate. 2-Phosphoglycolate + H2O <=> Glycolate + Orthophosphate (R01334, EC 3.1.3.18). Catalysed by phosphoglycolate phosphatase: PGP (111185184).
3. Glycolate + Oxygen <=> Glyoxylate + Hydrogen peroxide (R00475, EC 1.1.3.15). Catalysed by (S)-2-hydroxy-acid oxidase: HAO1 (111165630), HAO2 (111179964).
4. Hydrogen peroxide => Oxygen. 2 Hydrogen peroxide <=> Oxygen + 2 H2O (R00009, EC 1.11.1.6). Catalysed by catalase: CAT (111179785).
5. From the product of step 3: Glyoxylate + L-Glutamate => 2-Oxoglutarate + Glycine. Glycine + 2-Oxoglutarate <=> Glyoxylate + L-Glutamate (R00372, EC 2.6.1.44). Catalysed by alanine-glyoxylate transaminase / (R)-3-amino-2-methylpropionate-pyruvate transaminase: AGXT2 (111187642); alanine-glyoxylate transaminase / serine-glyoxylate transaminase / serine-pyruvate transaminase: AGXT (111172005).
Alternative to step 5: Glyoxylate => Glycine. L-Alanine + Glyoxylate <=> Pyruvate + Glycine (R00369, EC 2.6.1.44). Catalysed by alanine-glyoxylate transaminase / (R)-3-amino-2-methylpropionate-pyruvate transaminase: AGXT2; alanine-glyoxylate transaminase / serine-glyoxylate transaminase / serine-pyruvate transaminase: AGXT.
6. Glycine => L-Serine. 5,10-Methylenetetrahydrofolate + Glycine + H2O <=> Tetrahydrofolate + L-Serine (R00945, EC 2.1.2.1). Catalysed by glycine hydroxymethyltransferase: SHMT1 (111167765), SHMT2 (111173847).
7. L-Serine + Glyoxylate <=> Hydroxypyruvate + Glycine (R00588, EC 2.6.1.45). Catalysed by alanine-glyoxylate transaminase / serine-glyoxylate transaminase / serine-pyruvate transaminase: AGXT.
8. Hydroxypyruvate => D-Glycerate. Reaction R01388 or R01392. No gene is listed for this step.
9. D-Glycerate => 3-Phospho-D-glycerate. Reaction R01514. No gene is listed for this step.
10. From the product of step 7: Glycine => Ammonia. Reaction R01221 (GLDC, DLD, AMT, 111166946, 111172699, 111179061, GCSH), as in step 4 of module M00621.

Malonate semialdehyde pathway, propanoyl-CoA => acetyl-CoA (module M00013, partly present):
1. Propanoyl-CoA => Propenoyl-CoA. Electron-transferring flavoprotein + Propanoyl-CoA <=> Reduced electron-transferring flavoprotein + Propenoyl-CoA (R04432, EC 1.3.8.1). Catalysed by butyryl-CoA dehydrogenase: ACADS (111162645). Alternatively: Propanoyl-CoA + Oxygen <=> Propenoyl-CoA + Hydrogen peroxide (R12356, EC 1.3.3.6). Catalysed by acyl-CoA oxidase: ACOX3 (111164820), 111164821, ACOX1 (111182805).
2. Propenoyl-CoA => 3-Hydroxypropionyl-CoA. 3-Hydroxypropionyl-CoA <=> Propenoyl-CoA + H2O (R03045, EC 4.2.1.17). Catalysed by enoyl-CoA hydratase: ECHS1 (111172160).
3. 3-Hydroxypropionyl-CoA => 3-Hydroxypropanoate. 3-Hydroxypropanoate + CoA <=> 3-Hydroxypropionyl-CoA + H2O (R03158, EC 3.1.2.4). Catalysed by 3-hydroxyisobutyryl-CoA hydrolase: HIBCH (111171658).
4. 3-Hydroxypropanoate => 3-Oxopropanoate. Reaction R01608. No gene is listed for this step.
5. 3-Oxopropanoate => Acetyl-CoA. 3-Oxopropanoate + CoA + NAD+ <=> Acetyl-CoA + CO2 + NADH + H+ (R00705, EC 1.2.1.18, 1.2.1.27). Catalysed by malonate-semialdehyde dehydrogenase (acetylating) / methylmalonate-semialdehyde dehydrogenase: ALDH6A1 (111176262). Alternatively: 3-Oxopropanoate + CoA + NADP+ <=> Acetyl-CoA + CO2 + NADPH + H+ (R00706, EC 1.2.1.18). Catalysed by malonate-semialdehyde dehydrogenase (acetylating) / methylmalonate-semialdehyde dehydrogenase: ALDH6A1.

C4-dicarboxylic acid cycle, NAD - malic enzyme type (module M00171, partly present):
1. Phosphoenolpyruvate => Oxaloacetate. Reaction R00345. No gene is listed for this step.
2. Oxaloacetate <=> L-Aspartate. L-Aspartate + 2-Oxoglutarate <=> Oxaloacetate + L-Glutamate (R00355, EC 2.6.1.1). Catalysed by aspartate aminotransferase, cytoplasmic: GOT1 (111172411), GOT1L1 (111173616); aspartate aminotransferase, mitochondrial: GOT2 (111165383).
3. L-Aspartate <=> Oxaloacetate. Reaction R00355 (GOT1, GOT1L1, GOT2), as in step 2 of module M00171.
4. Oxaloacetate <=> (S)-Malate. Reaction R00342 (MDH1, MDH2), as in step 10 of module M00009.
5. (S)-Malate <=> Pyruvate. (S)-Malate + NAD+ <=> Pyruvate + CO2 + NADH + H+ (R00214, EC 1.1.1.38). Catalysed by malate dehydrogenase (oxaloacetate-decarboxylating): ME2 (111180255).
6. Pyruvate <=> L-Alanine. L-Alanine + 2-Oxoglutarate <=> Pyruvate + L-Glutamate (R00258, EC 2.6.1.2). Catalysed by alanine transaminase: GPT2 (111165001).
7. L-Alanine <=> Pyruvate. Reaction R00258 (GPT2), as in step 6 of module M00171.
8. Pyruvate => Phosphoenolpyruvate. Reaction R00206. No gene is listed for this step.

Further reactions:
Crotonoyl-CoA <=> (S)-3-Hydroxybutanoyl-CoA. (S)-3-Hydroxybutanoyl-CoA <=> Crotonoyl-CoA + H2O (R03026, EC 4.2.1.17). Catalysed by enoyl-CoA hydratase: ECHS1.
Acetoacetyl-CoA <=> Acetyl-CoA. 2 Acetyl-CoA <=> CoA + Acetoacetyl-CoA (R00238, EC 2.3.1.9). Catalysed by acetyl-CoA C-acetyltransferase: ACAT2 (111167584), ACAT1 (111168074).
(2S)-Ethylmalonyl-CoA <=> (2R)-Ethylmalonyl-CoA (R09979, EC 5.1.99.1). Catalysed by methylmalonyl-CoA/ethylmalonyl-CoA epimerase: MCEE.
Pyruvate => Oxaloacetate. ATP + Pyruvate + HCO3- <=> ADP + Orthophosphate + Oxaloacetate (R00344, EC 6.4.1.1). Catalysed by pyruvate carboxylase: PC (111183694).
D-Glycerate => 2-Phospho-D-glycerate. D-Glycerate + ATP <=> 2-Phospho-D-glycerate + ADP (R08572, EC 2.7.1.165). Catalysed by glycerate 2-kinase: GLYCTK (111174314).
Acetate => Acetyl-CoA. ATP + Acetate + CoA <=> AMP + Diphosphate + Acetyl-CoA (R00235, EC 6.2.1.1). Catalysed by acetyl-CoA synthetase: ACSS2 (111184245), ACSS1 (111185034).
Glycerone => Glycerone phosphate. ATP + Glycerone <=> ADP + Glycerone phosphate (R01011, EC 2.7.1.29). Catalysed by triose/dihydroxyacetone kinase / FAD-AMP lyase (cyclizing): TKFC (111183894).
(S)-Malate <=> Pyruvate + CO2. (S)-Malate + NADP+ <=> Pyruvate + CO2 + NADPH + H+ (R00216, EC 1.1.1.40). Catalysed by malate dehydrogenase (oxaloacetate-decarboxylating)(NADP+): ME1 (111183196), ME3 (111184949).
D-Ribose 5-phosphate <=> 5-Phospho-alpha-D-ribose 1-diphosphate. ATP + D-Ribose 5-phosphate <=> AMP + 5-Phospho-alpha-D-ribose 1-diphosphate (R01049, EC 2.7.6.1). Catalysed by ribose-phosphate pyrophosphokinase: PRPS1 (111165768), PRPS2 (111167213), PRPS1L1 (111183069).
2-Oxoglutarate <=> L-Glutamate. L-Glutamate + NADP+ + H2O <=> 2-Oxoglutarate + Ammonia + NADPH + H+ (R00248, EC 1.4.1.3). Catalysed by glutamate dehydrogenase (NAD(P)+): 111167459, GLUD1 (111168761).
Pyruvate => Acetyl-CoA. Pyruvate + CoA + NAD+ <=> Acetyl-CoA + CO2 + NADH + H+ (R00209, EC 1.2.1.104). Catalysed by pyruvate dehydrogenase E1 component subunit alpha: PDHA1 (111170374), PDHA2 (111178977); pyruvate dehydrogenase E1 component subunit beta: PDHB (111174242); dihydrolipoyl dehydrogenase: DLD; pyruvate dehydrogenase E2 component (dihydrolipoyllysine-residue acetyltransferase): DLAT (111166856).
Butanoyl-CoA => Crotonoyl-CoA. Butanoyl-CoA + FAD <=> FADH2 + Crotonoyl-CoA (R01175, EC 1.3.3.6, 1.3.8.1). Catalysed by acyl-CoA oxidase: ACOX3, 111164821, ACOX1; butyryl-CoA dehydrogenase: ACADS.
2-Oxoglutarate => Succinyl-CoA. 2-Oxoglutarate + CoA + NAD+ <=> Succinyl-CoA + CO2 + NADH + H+ (R08549, EC 1.2.1.105). Catalysed by 2-oxoglutarate dehydrogenase E1 component: OGDHL, OGDH; dihydrolipoyl dehydrogenase: DLD; 2-oxoglutarate dehydrogenase E2 component (dihydrolipoamide succinyltransferase): DLST.
alpha-D-Glucose 6-phosphate <=> beta-D-Fructose 6-phosphate (R02740, EC 5.3.1.9). Catalysed by glucose-6-phosphate isomerase: GPI.
L-Serine => Ammonia + Pyruvate. L-Serine <=> Pyruvate + Ammonia (R00220, EC 4.3.1.17, 4.3.1.19). Catalysed by L-serine/L-threonine ammonia-lyase: SDS (111162672), SDSL (111162775).
Ammonia => Carbamoyl phosphate. 2 ATP + Ammonia + CO2 + H2O <=> 2 ADP + Orthophosphate + Carbamoyl phosphate (R00149, EC 6.3.4.16). Catalysed by carbamoyl-phosphate synthase (ammonia): CPS1 (111171789).
D-Gluconic acid => 6-Phospho-D-gluconate. ATP + D-Gluconic acid <=> ADP + 6-Phospho-D-gluconate (R01737, EC 2.7.1.12). Catalysed by gluconokinase: IDNK (111166810).
Formaldehyde => Formate. S-Formylglutathione + H2O <=> Formate + Glutathione (R00527, EC 3.1.2.12). Catalysed by S-formylglutathione hydrolase: ESD (111175330).
Formaldehyde => Formate. S-(Hydroxymethyl)glutathione + NAD+ <=> S-Formylglutathione + NADH + H+ (R06983, EC 1.1.1.284). Catalysed by S-(hydroxymethyl)glutathione dehydrogenase / alcohol dehydrogenase: ADH5 (111179095), 111180532.
D-Glucono-1,5-lactone => D-Gluconic acid. D-Glucono-1,5-lactone + H2O <=> D-Gluconic acid (R01519, EC 3.1.1.17). Catalysed by gluconolactonase: RGN (111165549).

Modules complete in this genome:
Serine biosynthesis, glycerate-3P => serine (M00020)
Citrate cycle, first carbon oxidation, oxaloacetate => 2-oxoglutarate (M00010)
Citrate cycle, second carbon oxidation, 2-oxoglutarate => oxaloacetate (M00011)
Glycolysis, core module involving three-carbon compounds (M00002)
Pentose phosphate pathway (Pentose phosphate cycle) (M00004)
PRPP biosynthesis, ribose-5P => PRPP (M00005)
Pentose phosphate pathway, oxidative phase, glucose-6P => ribulose-5P (M00006)
Glycolysis (Embden-Meyerhof pathway), glucose => pyruvate (M00001)
Pentose phosphate pathway, non-oxidative phase, fructose-6P => ribose-5P (M00007)
Citrate cycle (TCA cycle, Krebs cycle) (M00009)
Propanoyl-CoA metabolism, propanoyl-CoA => succinyl-CoA (M00741)
Glycine cleavage system (M00621)
Pyruvate oxidation, pyruvate => acetyl-CoA (M00307)
